One subsystem of SRR22360817_bin.27 (ParkinsonLab/Chicken_microbiome), a genome-scale metabolic model of an organism or community that the file does not name: 4 reactions and 4 genes.

1. 3alpha-Hydroxy-5beta-cholanate:NAD+ oxidoreductase, EC 1.1.1.52
   NAD + Lithocholate <-> H+ + NADH + 3-Oxo-5beta-cholanate  (cytosol)
   Genes: k141_31377_90_1667
   KEGG R04139; MetaNetX MNXR108682

2. 3beta-hydroxycholanate 3-dehydrogenase (NAD+) forming isoLCA, EC 1.1.1.391
   NAD + Isolithocholate <-> H+ + NADH + 3-Oxo-5beta-cholanate  (cytosol)
   Genes: k141_150077_1570_809 or k141_150077_2444_1674 or k141_198932_983_1735

3. 3beta-hydroxycholanate 3-dehydrogenase (NAD+) forming isoDCA, EC 1.1.1.391
   NAD + 3beta,12alpha-dihydroxy-5beta-cholan-24-oate <-> H+ + NADH + (5beta,12alpha)-12-hydroxy-3-oxocholan-24-oate  (cytosol)
   Genes: k141_150077_1570_809 or k141_150077_2444_1674 or k141_198932_983_1735

4. 3alpha-hydroxycholanate dehydrogenase (NAD+) utilizing DCA, EC 1.1.1.52
   NAD + Deoxycholate <-> H+ + NADH + (5beta,12alpha)-12-hydroxy-3-oxocholan-24-oate  (cytosol)
   Genes: k141_31377_90_1667

Subsystem: ISOBILE-BIOSYN